A KEGG organism pathway
Organism: Microbulbifer harenosus CGMCC 1.13584
Projected from a reference pathway through KEGG orthologs, so not all of it need apply to this organism.
Only part of this genome's gene assignments is listed here.

[Reactions]
* Acetyl-CoA <=> Malonyl-CoA. ATP + Acetyl-CoA + HCO3- <=> ADP + Orthophosphate + Malonyl-CoA (R00742, EC 6.4.1.2). Catalysed by acetyl-CoA carboxylase, biotin carboxylase subunit: accC (ACONUD_18260).
* Succinate <=> Succinyl-CoA. ATP + Succinate + CoA <=> ADP + Orthophosphate + Succinyl-CoA (R00405, EC 6.2.1.5). Catalysed by succinyl-CoA synthetase alpha subunit: sucD (ACONUD_09055); succinyl-CoA synthetase beta subunit: sucC (ACONUD_09060).
* Isocitrate <=> cis-Aconitate. Isocitrate <=> cis-Aconitate + H2O (R01900, EC 4.2.1.3). Catalysed by aconitate hydratase 2 / 2-methylisocitrate dehydratase: acnB (ACONUD_04010).
* cis-Aconitate <=> Citrate. Citrate <=> cis-Aconitate + H2O (R01325, EC 4.2.1.3). Catalysed by aconitate hydratase 2 / 2-methylisocitrate dehydratase: acnB.
* Acetate <=> Acetyl-CoA. ATP + Acetate + CoA <=> AMP + Diphosphate + Acetyl-CoA (R00235, EC 6.2.1.1). Catalysed by acetyl-CoA synthetase: acs (ACONUD_01810), acs (ACONUD_14045).
* Nitrite <=> Nitrate. Nitrite + Acceptor + H2O <=> Nitrate + Reduced acceptor (R00798, EC 1.7.99.-). Catalysed by nitrate reductase (cytochrome): napA (ACONUD_17715).
* (Z)-But-2-ene-1,2,3-tricarboxylate <=> (2S,3R)-3-Hydroxybutane-1,2,3-tricarboxylate. (2S,3R)-3-Hydroxybutane-1,2,3-tricarboxylate <=> (Z)-But-2-ene-1,2,3-tricarboxylate + H2O (R04425, EC 4.2.1.99). Catalysed by aconitate hydratase 2 / 2-methylisocitrate dehydratase: acnB.
* Pyruvate <=> Phosphoenolpyruvate. ATP + Pyruvate <=> ADP + Phosphoenolpyruvate (R00200, EC 2.7.1.40). Catalysed by pyruvate kinase: pyk (ACONUD_00415), pyk (ACONUD_01495).
* Pyruvate <=> Acetyl-CoA. Pyruvate + CoA + NAD+ <=> Acetyl-CoA + CO2 + NADH + H+ (R00209, EC 1.2.1.104). Catalysed by dihydrolipoyl dehydrogenase: lpdA (ACONUD_09065).
* 2-Oxoglutarate <=> Succinyl-CoA. 2-Oxoglutarate + CoA + NAD+ <=> Succinyl-CoA + CO2 + NADH + H+ (R08549, EC 1.2.1.105). Catalysed by dihydrolipoyl dehydrogenase: lpdA.
* L-Glutamate <=> L-Glutamyl-tRNA(Glu). tRNA(Glu) + L-Glutamate + ATP <=> L-Glutamyl-tRNA(Glu) + Diphosphate + AMP (R05578, EC 6.1.1.17). Catalysed by glutamyl-tRNA synthetase: gltX (ACONUD_01065).
* L-Glutamyl-tRNA(Glu) <=> (S)-4-Amino-5-oxopentanoate. L-Glutamyl-tRNA(Glu) + NADPH + H+ <=> (S)-4-Amino-5-oxopentanoate + tRNA(Glu) + NADP+ (R04109, EC 1.2.1.70). Catalysed by glutamyl-tRNA reductase: hemA (ACONUD_01580).
* 4-Maleylacetoacetate <=> 4-Fumarylacetoacetate (R03181, EC 5.2.1.2). Catalysed by maleylacetoacetate isomerase: maiA (ACONUD_06300).
* 4-Hydroxybenzoate <=> 4-Hydroxybenzoyl-CoA. 4-Hydroxybenzoyl-CoA + H2O <=> 4-Hydroxybenzoate + CoA (R01301, EC 3.1.2.23). Catalysed by 4-hydroxybenzoyl-CoA thioesterase: ybgC (ACONUD_10680).
* Urea <=> HCO3- + Ammonia. Urea + 2 H2O <=> HCO3- + 2 Ammonia (R13420, EC 3.5.1.5). Catalysed by urease subunit alpha: ureC (ACONUD_12535).
* 2,3,4,5-Tetrahydrodipicolinate <=> (2S,4S)-4-Hydroxy-2,3,4,5-tetrahydrodipicolinate. 2,3,4,5-Tetrahydrodipicolinate + NAD+ + H2O <=> (2S,4S)-4-Hydroxy-2,3,4,5-tetrahydrodipicolinate + NADH + H+ (R04198, EC 1.17.1.8). Catalysed by 4-hydroxy-tetrahydrodipicolinate reductase: dapB (ACONUD_00100).
* 2,3,4,5-Tetrahydrodipicolinate <=> (2S,4S)-4-Hydroxy-2,3,4,5-tetrahydrodipicolinate. 2,3,4,5-Tetrahydrodipicolinate + NADP+ + H2O <=> (2S,4S)-4-Hydroxy-2,3,4,5-tetrahydrodipicolinate + NADPH + H+ (R04199, EC 1.17.1.8). Catalysed by 4-hydroxy-tetrahydrodipicolinate reductase: dapB.
* 2,3,4,5-Tetrahydrodipicolinate <=> N-Succinyl-2-L-amino-6-oxoheptanedioate. Succinyl-CoA + 2,3,4,5-Tetrahydrodipicolinate + H2O <=> CoA + N-Succinyl-2-L-amino-6-oxoheptanedioate (R04365, EC 2.3.1.117). Catalysed by 2,3,4,5-tetrahydropyridine-2,6-dicarboxylate N-succinyltransferase: dapD (ACONUD_07995).

[Other genes on the map]
* prpB (ACONUD_04485): methylisocitrate lyase [K03417; EC 4.1.3.30]
* fdx (ACONUD_09525): ferredoxin, 2Fe-2S [K04755]

The pathway described above: Microbial metabolism in diverse environments - Microbulbifer harenosus CGMCC 1.13584
KEGG pathway mhau01120
Class: Pathway map

[Modules complete in this genome]
* Dissimilatory nitrate reduction, nitrate => ammonia (M00530)
